Thiamine metabolism in Staphylococcus capitis VCU116
Subsystem of AGORA2 Staphylococcus capitis VCU116, a genome-scale metabolic model of Staphylococcus capitis VCU116, version 2.01. It holds 14 reactions and 25 genes.

reaction | equation | compartment | EC | gene rule | PMID
Glycine oxidase | Glycine + O2 → Hydrogen peroxide + Iminoglycine | cytosol | 1.4.3.19 | 904334.4.1524.peg | -
Thiazole synthase | 1-deoxy-D-xylulose 5-phosphate + Iminoglycine + Thiocarboxy-[ThiS protein] ⇌ 2-[(2R,5Z)-2-Carboxy-4-methylthiazol-5(2H)-ylidene]ethyl phosphate + 2 Water + proton + [ThiS protein] | cytosol | - | 904334.4.1526.peg | -
Glycine oxidase | Glycine + Water + O2 → glyoxylate + Hydrogen peroxide + Ammonium | cytosol | 1.4.3.19, 1.4.3.3 | WP_002432603.1 or SEVCU116_RS07815 | -
tRNA uracil 4-sulfurtransferase | Adenylyl-[ThiS protein] + S-sulfanylcysteine-[IscS protein] + Nicotinamide adenine dinucleotide phosphate - reduced ⇌ AMP + HS-[IscS protein] + Nicotinamide adenine dinucleotide phosphate + Thiocarboxy-[ThiS protein] | cytosol | - | 904334.4.332_21.peg | -
thiazole phosphate synthesis | ATP + L-cysteine + 1-deoxy-D-xylulose 5-phosphate + L-tyrosine → 4-Hydroxy-benzyl alcohol + 4-Methyl-5-(2-phosphoethyl)-thiazole + L-alanine + AMP + Carbon dioxide + Water + proton + Diphosphate | cytosol | - | SEVCU116_RS07830 and unknown gene and (WP_002436113.1 or SEVCU116_RS11880 or WP_002433194.1) and unknown gene and SEVCU116_RS07825 and SEVCU116_RS07820 | -
thiamine-phosphate diphosphorylase | 2-Methyl-4-amino-5-hydroxymethylpyrimidine diphosphate + 4-Methyl-5-(2-phosphoethyl)-thiazole + proton → Diphosphate + Thiamin monophosphate | cytosol | 2.5.1.3 | SEVCU116_RS04870 or SEVCU116_RS07810 | -
thiamine-phosphate kinase | ATP + Thiamin monophosphate → ADP + Thiamine diphosphate | cytosol | 2.7.4.16 | SEVCU116_RS08850 or WP_002433171.1 | -
Thiamin Pyrophosphatase | Water + Thiamine diphosphate → proton + hydrogenphosphate + Thiamin monophosphate | cytosol | 3.6.1.-, 3.6.1.15 | WP_002469955.1 | -
Thiamine-phosphate diphosphorylase | 2-Methyl-4-amino-5-hydroxymethylpyrimidine diphosphate + 4-Methyl-5-[2-(phosphonooxy)ethyl]-1,3-thiazole-2-carboxylate + 2 proton ⇌ Carbon dioxide + Diphosphate + Thiamin monophosphate | cytosol | - | 904334.4.946_5.peg | -
Thiamin Pyrophosphokinase (Ec 2.7.6.2) | ATP + Thiamin → AMP + proton + Thiamine diphosphate | cytosol | 2.7.6.2 | SEVCU116_RS07290 | -
thiaminase | Water + Thiamin → 4-Amino-5-hydroxymethyl-2-methylpyrimidine + 4-Methyl-5-(2-hydroxyethyl)-thiazole + proton | cytosol | 3.5.99.2 | SEVCU116_RS04885 or (SEVCU116_RS08730 or WP_002433147.1) | -
hydroxymethylpyrimidine kinase (ATP) | 4-Amino-5-hydroxymethyl-2-methylpyrimidine + ATP → 4-Amino-2-methyl-5-phosphomethylpyrimidine + ADP + proton | cytosol | 2.7.1.49 | SEVCU116_RS04880 | -
phosphomethylpyrimidine kinase | 4-Amino-2-methyl-5-phosphomethylpyrimidine + ATP → 2-Methyl-4-amino-5-hydroxymethylpyrimidine diphosphate + ADP | cytosol | 2.7.4.7 | 904334.4.948_18.peg | -
hydroxyethylthiazole kinase | 4-Methyl-5-(2-hydroxyethyl)-thiazole + ATP → 4-Methyl-5-(2-phosphoethyl)-thiazole + ADP + proton | cytosol | 2.7.1.50 | WP_002435520.1 or SEVCU116_RS04875 | -